One subsystem of lane122s000541_shovill (franciscozorrilla/soil_auxo), a genome-scale metabolic model of an organism or community that the file does not name: 42 reactions and 23 genes.
The model file names no subsystems; reactions are grouped by the subsystem or pathway that their identifiers have in BiGG, VMH, KEGG or MetaCyc, so a group may be only a fragment of its pathway.

1. Arsenate reductase, EC 1.20.4.1
   Arsenate + 2 Reduced glutathione + 2 H+ → Arsenite + Oxidized glutathione + H2O  (cytosol)
   Genes: contig00010_92

2. Cadmium (+2) transport in via permease (no H+)
   Cadmium [periplasm] → Cadmium [cytosol]

3. Cuprous Oxidase (Cu+1), EC 1.16.3
   4 Cu+ + 4 H+ + O2 → 4 Copper + 2 H2O  (periplasm)
   Genes: contig00006_228

4. Cyanide sulfurtransferase (periplasmic), EC 2.8.1.1
   Hydrogen cyanide + Thiosulfate → H+ + Sulfite + Thiocyanate  (periplasm)
   Genes: contig00008_138

5. Enterochelin Esterase, EC 3.1.1
   Enterochelin + 3 H2O → 3 2,3-dihydroxybenzoylserine + 2 H+  (cytosol)
   Genes: contig00002_195

6. Glycosyl transferase
   Enterochelin + UDPglucose → Enterobactin monoglycosylated + H+ + UDP  (cytosol)
   Genes: contig00002_381

7. Glycosyl transferase
   Enterobactin monoglycosylated + UDPglucose → H+ + Salmochelin-S4 + UDP  (cytosol)
   Genes: contig00002_381

8. Enterobactin hydrolase
   Enterochelin + H2O → 2-3-dihydroxybenzoylserine trimer  (cytosol)
   Genes: contig00002_195

9. 23DHBS polymer hydrolase
   2-3-dihydroxybenzoylserine trimer + H2O → 2-3-dihydroxybenzoylserine dimer + 2,3-dihydroxybenzoylserine + H+  (cytosol)

10. 23DHBS polymer hydrolase
   2-3-dihydroxybenzoylserine dimer + H2O → 2 2,3-dihydroxybenzoylserine + H+  (cytosol)

11. FMNH2-dependent monooxygenase, EC 1.14.14.5
   Reduced FMN + Isethionic acid + O2 → FMN C17H19N4O9P + Glycolaldehyde + H2O + H+ + Sulfite  (cytosol)
   Genes: contig00003_83

12. FMNH2-dependent monooxygenase (methanesulfonate), EC 1.14.14.34, 1.14.14.5
   Reduced FMN + Methanesulfonate + O2 → Formaldehyde + FMN C17H19N4O9P + H2O + H+ + Sulfite  (cytosol)
   Genes: contig00003_83

13. FMNH2-dependent monooxygenase (ethanesulfonate)
   Ethanesulfonate + Reduced FMN + O2 → Acetaldehyde + FMN C17H19N4O9P + H2O + H+ + Sulfite  (cytosol)
   Genes: contig00003_83

14. FMNH2-dependent monooxygenase (butanesulfonate), EC 1.14.14.5
   Butanesulfonate + Reduced FMN + O2 → Butanal + FMN C17H19N4O9P + H2O + H+ + Sulfite  (cytosol)
   Genes: contig00003_83

15. FMNH2-dependent monooxygenase (sulfoacetate)
   Reduced FMN + O2 + Sulfoacetate → FMN C17H19N4O9P + Glyoxylate + H2O + H+ + Sulfite  (cytosol)
   Genes: contig00003_83

16. Iron (II) transport via ABC system (periplasm)
   ATP [cytosol] + Fe2+ [periplasm] + H2O [cytosol] → ADP [cytosol] + Fe2+ [cytosol] + H+ [cytosol] + Phosphate [cytosol]
   Genes: contig00001_728

17. Iron transport from ferric-dicitrate via ABC system (periplasm)
   ATP [cytosol] + Fe(III)dicitrate [periplasm] + H2O [cytosol] → ADP [cytosol] + 2 Citrate [cytosol] + Iron (Fe3+) [cytosol] + H+ [cytosol] + Phosphate [cytosol]
   Genes: contig00001_857

18. Fe-enterobactin transport via ABC system (periplasm), EC 3.6.3.34
   ATP [cytosol] + Fe-enterobactin [periplasm] + H2O [cytosol] → ADP [cytosol] + Fe-enterobactin [cytosol] + H+ [cytosol] + Phosphate [cytosol]
   Genes: contig00007_100

19. Enterochelin Esterase (Fe containing)
   Fe-enterobactin + 3 H2O → 3 2,3-dihydroxybenzoylserine + Iron (Fe3+) + 2 H+  (cytosol)
   Genes: contig00002_195

20. Enterochelin transport (secretion periplasm)
   Enterochelin [periplasm] + H+ [periplasm] → Enterochelin [extracellular space] + H+ [cytosol]

21. Ferroxidase, EC 1.16.3.1
   4 Fe2+ + 4 H+ + O2 → 4 Iron (Fe3+) + 2 H2O  (periplasm)
   Genes: contig00006_228

22. Hydrogen sulfide oxidation
   Hydrogen sulfide + 2 O2 → 2 H+ + Sulfate  (cytosol)
   Genes: none (spontaneous)

23. Mercury (Hg+2) transport out via proton antiport (periplasm)
   H+ [periplasm] + Mercury charged 2 [cytosol] → H+ [cytosol] + Mercury charged 2 [periplasm]

24. Magnesium (Mg+2) ABC transporter (ubtake, periplasm), EC 3.6.3.2
   ATP [cytosol] + H2O [cytosol] + Magnesium [periplasm] → ADP [cytosol] + H+ [cytosol] + Magnesium [cytosol] + Phosphate [cytosol]
   Genes: contig00001_439

25. Manganese Mn2 transport via ABC system periplasm, EC 3.6.3.35
   ATP [cytosol] + H2O [cytosol] + Manganese [periplasm] → ADP [cytosol] + H+ [cytosol] + Manganese [cytosol] + Phosphate [cytosol]
   Genes: contig00004_195

26. Molybdate transport via ABC system (periplasm), EC 3.6.3.29
   ATP [cytosol] + H2O [cytosol] + Molybdate [periplasm] → ADP [cytosol] + H+ [cytosol] + Molybdate [cytosol] + Phosphate [cytosol]
   Genes: contig00001_725 or contig00002_90 or (contig00001_725 and contig00003_667) or (contig00003_664 and contig00003_665 and contig00003_666 and contig00003_667)

27. Sodium transport out via proton antiport (cytoplasm to periplasm)
   H+ [periplasm] + Sodium [cytosol] → H+ [cytosol] + Sodium [periplasm]
   Genes: contig00005_37 or contig00017_75

28. Ammonia reversible transport (periplasm)
   Ammonium [periplasm] ⇌ Ammonium [cytosol]
   Genes: none (spontaneous)

29. Nickel transport via ABC system (uptake, periplasm), EC 3.6.3.24
   ATP [cytosol] + H2O [cytosol] + Nickel [periplasm] → ADP [cytosol] + H+ [cytosol] + Nickel [cytosol] + Phosphate [cytosol]
   Genes: contig00001_439 or contig00008_15

30. O2 transport via diffusion (periplasm)
   O2 [periplasm] ⇌ O2 [cytosol]
   Genes: none (spontaneous)

31. Salmochelin S4 Fe III transport via ABC system periplasm
   ATP [cytosol] + H2O [cytosol] + Salmochelin-S4-Fe-III [periplasm] → ADP [cytosol] + H+ [cytosol] + Phosphate [cytosol] + Salmochelin-S4-Fe-III [cytosol]
   Genes: contig00007_100

32. Salmochelin S4 Fe III reduction Fe III unloading
   FADH2 + 2 Salmochelin-S4-Fe-III → FAD + 2 Fe2+ + 4 H+ + 2 Salmochelin-S4  (cytosol)

33. Salmochelin S4 transport secretion periplasm
   H+ [periplasm] + Salmochelin-S4 [periplasm] → H+ [cytosol] + Salmochelin-S4 [extracellular space]

34. Selenite transport via diffusion, cytosol
   Selenite [extracellular space] ⇌ Selenite [cytosol]

35. SELt
   Selenate [extracellular space] ⇌ Selenate [cytosol]

36. Selenate transport via proton symport (periplasm)
   2 H+ [periplasm] + Selenate [periplasm] → 2 H+ [cytosol] + Selenate [cytosol]
   Genes: contig00001_725

37. Selenite transport via proton symport (periplasm)
   H+ [periplasm] + Selenite [periplasm] → H+ [cytosol] + Selenite [cytosol]
   Genes: contig00001_725

38. Sulfate transport via ABC system (periplasm), EC 3.6.3.25
   ATP [cytosol] + H2O [cytosol] + Sulfate [periplasm] → ADP [cytosol] + H+ [cytosol] + Phosphate [cytosol] + Sulfate [cytosol]
   Genes: contig00001_725 or contig00002_90 or (contig00001_725 and contig00003_667) or (contig00003_664 and contig00003_665 and contig00003_666 and contig00003_667)

39. Thiosulfate transport via ABC system (periplasm), EC 3.6.3.25
   ATP [cytosol] + H2O [cytosol] + Thiosulfate [periplasm] → ADP [cytosol] + H+ [cytosol] + Phosphate [cytosol] + Thiosulfate [cytosol]
   Genes: contig00001_725 or contig00002_90 or (contig00001_725 and contig00003_667) or (contig00003_664 and contig00003_665 and contig00003_666 and contig00003_667)

40. Zinc (Zn+2) transport via ABC system (periplasm), EC 3.6.3.5
   ATP [cytosol] + H2O [cytosol] + Zinc [periplasm] → ADP [cytosol] + H+ [cytosol] + Phosphate [cytosol] + Zinc [cytosol]
   Genes: contig00001_1081 or contig00004_195 or contig00027_6

41. Potassium transport in via proton symport (periplasm)
   H+ [periplasm] + Potassium [periplasm] → H+ [cytosol] + Potassium [cytosol]
   Genes: contig00007_46

42. Potassium transport out via proton antiport (periplasm)
   H+ [periplasm] + Potassium [cytosol] → H+ [cytosol] + Potassium [periplasm]
   Genes: contig00005_37 or contig00017_75

Subsystem: Inorganic Ion Transport and Metabolism